Reactions with no subsystem in an organism or community that the file does not name
Subsystem of SRR9205720.asm1 (Gibbons-Lab/2021_microbiome_course_data), a genome-scale metabolic model of an organism or community that the file does not name. It holds 46 reactions and 35 genes.

1. Aryl alcohol dehydrogenase
   NADH + Phenylacetaldehyde <=> NAD+ + Phenylethyl alcohol  (cytosol)
   Genes: k141_62_237

2. Phosphoadenylyl selenate reductase  thioredoxin
   3'-Phosphoadenylylselenate + Reduced thioredoxin => 2 H+ + Adenosine 3',5'-bisphosphate + Selenite + Oxidized thioredoxin  (cytosol)
   Genes: k141_93_120 or k141_99_19

3. Phosphomethylpyrimidine synthase
   5-amino-1-(5-phospho-D-ribosyl)imidazole + S-Adenosyl-L-methionine => 4-Amino-2-methyl-5-phosphomethylpyrimidine + Carbon monoxide + 5'-Deoxyadenosine + Formate + H+ + L-Methionine  (cytosol)
   Genes: k141_69_261

4. 4-amino-5-hydroxymethyl-2-methylpyrimidine 5-phosphotransferase (ATP)
   4-Amino-2-methyl-5-phosphomethylpyrimidine + ATP => 2-Methyl-4-amino-5-hydroxymethylpyrimidine diphosphate + ADP + H+  (cytosol)

5. Biomass reaction
   0.000223 10-Formyltetrahydrofolate + 0.513689 L-Alanine + 0.000223 S-Adenosyl-L-methionine + 0.295792 L-Arginine + 0.241055 L-Asparagine + 0.241055 L-Aspartate + 54.1248 ATP + 0.005205 Calcium + 0.005205 Chloride + 0.000576 CoA + 0.0001 Co2+ + 0.133508 CTP + 0.000709 Copper + 0.09158 L-Cysteine + 0.026166 DATP + 0.027017 DCTP + 0.027017 DGTP + 0.026166 DTTP + 0.000223 FAD + 0.006715 Fe2+ + 0.007808 Iron (Fe3+) + 0.26316 L-Glutamine + 0.26316 L-Glutamate + 0.612638 Glycine + 0.215096 GTP + 48.6015 H2O + 0.094738 L-Histidine + 0.290529 L-Isoleucine + 0.195193 Potassium + 0.450531 L-Leucine + 0.343161 L-Lysine + 0.153686 L-Methionine + 0.008675 Magnesium + 0.000223 5,10-Methylenetetrahydrofolate + 0.000691 Manganese + 0.0001 Menaquinol 8 + 0.001831 NAD+ + 0.000447 NADP+ + 0.185265 L-Phenylalanine + 0.221055 L-Proline + 0.000223 Pyridoxal 5'-phosphate + 0.000223 Riboflavin C17H20N4O6 + 0.215792 L-Serine + 0.004338 Sulfate + 0.000223 5,6,7,8-Tetrahydrofolate + 0.000223 Thiamine diphosphate + 0.253687 L-Threonine + 0.056843 L-Tryptophan + 0.137896 L-Tyrosine + 0.1 Undecaprenyl-diphospho-N-acetylmuramoyl-(N-acetylglucosamine)-L-ala-D-glu-meso-2,6-diaminopimeloyl-D-ala-D-ala + 0.144104 UTP + 0.423162 L-Valine + 0.000341 Zinc => 53.95 ADP + 53.95 H+ + 53.9457 Phosphate + 0.773903 Diphosphate  (cytosol)

6. Alcohol dehydrogenase  forward rxn  ethanol   acetaldehyde
   Ethanol + Pyrroloquinoline-quinone => Acetaldehyde + Reduced pyrroloquinoline-quinone  (periplasm)

7. Anthranilate synthase (NH3)
   Chorismate + Ammonia => Anthranilate + H2O + Pyruvate  (cytosol)
   Genes: k141_69_86 and k141_69_87

8. Pyruvate acetaldehydetransferase (decarboxylating)
   2 H+ + Pyruvate + Thiamine diphosphate => 2-(alpha-Hydroxyethyl)thiamine diphosphate + CO2  (cytosol)
   Genes: k141_101_13 and k141_34_143

9. 2-aceto-2-hydroxybutanoate synthase
   2-(alpha-Hydroxyethyl)thiamine diphosphate + 2-Oxobutanoate => (S)-2-Aceto-2-hydroxybutanoate + H+ + Thiamine diphosphate  (cytosol)
   Genes: k141_101_13 and k141_34_143

10. PDC
   2-(alpha-Hydroxyethyl)thiamine diphosphate <=> Acetaldehyde + Thiamine diphosphate  (cytosol)

11. Acetolactate synthase
   2-(alpha-Hydroxyethyl)thiamine diphosphate + Pyruvate => (S)-2-Acetolactate + H+ + Thiamine diphosphate  (cytosol)
   Genes: k141_101_13 and k141_34_143

12. L-alanine dehydrogenase
   2 H+ + NADH + Ammonia + Pyruvate => L-Alanine + H2O + NAD+  (cytosol)
   Genes: k141_4_20

13. L-aspartate oxidase (deaminating; oxaloacetate)
   L-Aspartate + H2O + O2 => Hydrogen peroxide + H+ + Ammonia + Oxaloacetate  (cytosol)
   Genes: k141_78_99

14. Catalase  periplasm
   2 Hydrogen peroxide => 2 H2O + O2  (periplasm)
   Genes: k141_34_56

15. CTP synthase (NH3)
   ATP + Ammonia + UTP => ADP + CTP + H+ + Phosphate  (cytosol)
   Genes: k141_69_185

16. FGFT
   N2-Formyl-N1-(5-phospho-D-ribosyl)glycinamide + 2 H+ + 5,6,7,8-Tetrahydrofolate => N1-(5-Phospho-D-ribosyl)glycinamide + H2O + 5,10-Methenyltetrahydrofolate  (cytosol)
   Genes: k141_62_12 or k141_69_319

17. Flavodoxin reductase (NADPH), EC 1.19.1.1
   Flavodoxin (oxidized) - obsolete + H+ + NADPH => Flavodoxin (reduced) - obsolete + NADP+  (cytosol)
   Genes: k141_18_33 or k141_69_71

18. Aldose 1 epimerase
   D-Galactose <=> Alpha D galactose  (cytosol)
   Genes: k141_24_26

19. Galactokinase
   Alpha D galactose + ATP => ADP + Alpha-D-Galactose 1-phosphate + H+  (cytosol)
   Genes: k141_24_24

20. Glutamine synthetase
   ATP + L-Glutamate + Ammonia => ADP + L-Glutamine + Phosphate  (cytosol)
   Genes: k141_106_158 or k141_69_99

21. Glutamyl tRNA synthetase
   ATP + L-Glutamate + TRNA (Glu) => AMP + L-Glutamyl-tRNA(Glu) + Diphosphate  (cytosol)
   Genes: k141_19_10

22. Histidinol dehydrogenase
   L-Histidinol + NAD+ => 2 H+ + L-Histidinal + NADH  (cytosol)
   Genes: k141_99_37

23. Histidinal dehydrogenase
   H2O + L-Histidinal + NAD+ => H+ + L-Histidine + NADH  (cytosol)
   Genes: k141_99_37

24. Hydroxymethylbilane synthase
   H2O + 4 Porphobilinogen => 4 H+ + Hydroxymethylbilane + 4 Ammonia  (cytosol)

25. 2C-methyl-D-erythritol 2,4 cyclodiphosphate dehydratase (FRDX)
   2-C-methyl-D-erythritol 2,4-cyclodiphosphate + 2 Reduced ferredoxin + H+ => 2 Oxidized ferredoxin + 1-hydroxy-2-methyl-2-(E)-butenyl 4-diphosphate + H2O  (cytosol)
   Genes: k141_107_78

26. NADH peroxidase, EC 1.11.1.1
   Hydrogen peroxide + H+ + NADH => 2 H2O + NAD+  (cytosol)
   Genes: k141_107_52 or (k141_4_289 and k141_4_290)

27. NADH oxidase, EC 1.6.3.1, 1.6.3.3
   H+ + NADH + O2 => Hydrogen peroxide + NAD+  (cytosol)
   Genes: k141_107_52 or k141_28_5

28. Naphthoate synthase a
   H+ + O-Succinylbenzoyl-CoA => 1,4-Dihydroxy-2-naphthoyl-CoA + H2O  (cytosol)
   Genes: k141_13_39

29. Naphthoate synthase b
   1,4-Dihydroxy-2-naphthoyl-CoA + H2O => CoA + 1,4-Dihydroxy-2-naphthoate + H+  (cytosol)

30. Pyrodoxine-5-phosphate synthase a
   NAD+ + O-Phospho-4-hydroxy-L-threonine => 2-Amino-3-oxo-4-phosphonooxybutyrate + H+ + NADH  (cytosol)
   Genes: k141_60_71

31. Pyrodoxine-5-phosphate synthase b
   2-Amino-3-oxo-4-phosphonooxybutyrate + H+ => 3-Amino-2-oxopropyl phosphate + CO2  (cytosol)

32. Pyrodoxine-5-phosphate synthase c
   3-Amino-2-oxopropyl phosphate + 1-deoxy-D-xylulose 5-phosphate <=> 2 H2O + H+ + Pyridoxine 5'-phosphate + Phosphate  (cytosol)
   Genes: k141_28_229

33. Prenyl transferase
   Farnesyl diphosphate + 4 Isopentenyl diphosphate => All-trans-Heptaprenyl diphosphate + 4 Diphosphate  (cytosol)
   Genes: k141_78_10

34. Tryptophan synthase
   C'-(3-Indolyl)-glycerol 3-phosphate => Glyceraldehyde 3-phosphate + Indole  (cytosol)
   Genes: k141_69_82 and k141_69_88

35. Tryptophan synthase
   Indole + L-Serine <=> H2O + L-Tryptophan  (cytosol)
   Genes: k141_69_82 and k141_69_88

36. Aromatic amino acid aminotransferase phenylalanine
   Indolepyruvate + L-Phenylalanine <=> Phenylpyruvate + L-Tryptophan  (cytosol)
   Genes: k141_59_6

37. Aromatic amino acid aminotransferase phenylalanine
   4-Methyl-2-oxopentanoate + L-Phenylalanine <=> L-Leucine + Phenylpyruvate  (cytosol)
   Genes: k141_59_6

38. Aromatic amino acid aminotransferase tryptophan
   4-Methyl-2-oxopentanoate + L-Tryptophan <=> Indolepyruvate + L-Leucine  (cytosol)
   Genes: k141_59_6

39. Aromatic amino acid aminotransferase tryptophan
   (S)-3-Methyl-2-oxopentanoate + L-Tryptophan <=> L-Isoleucine + Indolepyruvate  (cytosol)
   Genes: k141_59_6

40. Aromatic amino acid aminotransferase phenylalanine
   (S)-3-Methyl-2-oxopentanoate + L-Phenylalanine <=> L-Isoleucine + Phenylpyruvate  (cytosol)
   Genes: k141_59_6

41. Aromatic amino acid aminotransferase tyrosine
   (S)-3-Methyl-2-oxopentanoate + L-Tyrosine <=> 3-(4-Hydroxyphenyl)pyruvate + L-Isoleucine  (cytosol)
   Genes: k141_59_6

42. Aromatic amino acid aminotransferase tyrosine
   4-Methyl-2-oxopentanoate + L-Tyrosine <=> 3-(4-Hydroxyphenyl)pyruvate + L-Leucine  (cytosol)
   Genes: k141_59_6

43. Aromatic amino acid aminotransferase tyrosine
   Phenylpyruvate + L-Tyrosine <=> 3-(4-Hydroxyphenyl)pyruvate + L-Phenylalanine  (cytosol)
   Genes: k141_59_6

44. Aromatic amino acid aminotransferase tyrosine
   Indolepyruvate + L-Tyrosine <=> 3-(4-Hydroxyphenyl)pyruvate + L-Tryptophan  (cytosol)
   Genes: k141_59_6

45. Glycine oxidoreductase (NADH)
   Glyoxylate + 2 H+ + NADH + Ammonia => Glycine + H2O + NAD+  (cytosol)
   Genes: k141_4_20

46. Glycine oxidase
   Glycine + H2O + O2 => Glyoxylate + Hydrogen peroxide + H+ + Ammonia  (cytosol)
   Genes: k141_69_262